model_acidophilus_test (BioSystemsUM/biomeneco): One carbon pool by folate
Organism: an organism or community that the file does not name
7 reactions.

1. 5-Methyltetrahydrofolate + L-Homocysteine <=> Tetrahydrofolate + L-Methionine (R00946_in), EC 2.1.1.13
   5-Methyltetrahydrofolate + L-Homocysteine ⇌ L-Methionine + Tetrahydrofolate  (inside)

2. [Protein]-S8-aminomethyldihydrolipoyllysine + Tetrahydrofolate <=> Dihydrolipoylprotein + 5,10-Methylenetetrahydrofolate + Ammonia (R04125_in), EC 2.1.2.10
   [Protein]-S8-aminomethyldihydrolipoyllysine + Tetrahydrofolate ⇌ Ammonia + Dihydrolipoylprotein + 5,10-Methylenetetrahydrofolate  (inside)

3. 5,10-Methylenetetrahydrofolate + H2O + dCMP <=> Tetrahydrofolate + 5-Hydroxymethyldeoxycytidylate (R01669_in), EC 2.1.2.8
   H2O + dCMP + 5,10-Methylenetetrahydrofolate ⇌ 5-Hydroxymethyldeoxycytidylate + Tetrahydrofolate  (inside)

4. 5,10-Methylenetetrahydrofolate + Glycine + H2O <=> Tetrahydrofolate + L-Serine (R00945_in), EC 2.1.2.1
   Glycine + H2O + 5,10-Methylenetetrahydrofolate ⇌ L-Serine + Tetrahydrofolate  (inside)

5. 5,10-Methylenetetrahydrofolate + dUMP + NADPH + H+ <=> Tetrahydrofolate + dTMP + NADP+ (R06613_in), EC 2.1.1.148
   H+ + NADPH + dUMP + 5,10-Methylenetetrahydrofolate ⇌ NADP+ + dTMP + Tetrahydrofolate  (inside)

6. 10-Formyltetrahydrofolate + H2O <=> Formate + Tetrahydrofolate (R00944_in), EC 3.5.1.10
   H2O + 10-Formyltetrahydrofolate ⇌ Formate + Tetrahydrofolate  (inside)

7. dUMP + 5,10-Methylenetetrahydrofolate <=> Dihydrofolate + dTMP (R02101_in), EC 2.1.1.45
   dUMP + 5,10-Methylenetetrahydrofolate ⇌ Dihydrofolate + dTMP  (inside)